Pathway: Metabolic pathways - Lactobacillus panisapium (part 1 of 3)
KEGG pathway lpai01100
Organism: Lactobacillus panisapium (Prokaryotes > Bacteria > Bacilli > Lactobacillus)
The steps and any description are KEGG's general ones. This genome's genes are matched to them by orthology.
Class: Pathway map

[Fatty acid biosynthesis, elongation (module M00083, complete in this genome)]
1) Acetyl-[acyl-carrier protein] + Malonyl-[acyl-carrier protein] <=> Acetoacetyl-[acp]. Acetyl-[acyl-carrier protein] + Malonyl-[acyl-carrier protein] <=> Acetoacetyl-[acp] + CO2 + Acyl-carrier protein (R04355, EC 2.3.1.179). Catalysed by 3-oxoacyl-[acyl-carrier-protein] synthase II: fabF (GYM71_08425).
2) Acetoacetyl-[acp] <=> (3R)-3-Hydroxybutanoyl-[acyl-carrier protein]. (3R)-3-Hydroxybutanoyl-[acyl-carrier protein] + NADP+ <=> Acetoacetyl-[acp] + NADPH + H+ (R04533, EC 1.1.1.100). Catalysed by 3-oxoacyl-[acyl-carrier protein] reductase: GYM71_03620, fabG (GYM71_08430).
3) (3R)-3-Hydroxybutanoyl-[acyl-carrier protein] <=> But-2-enoyl-[acyl-carrier protein]. (3R)-3-Hydroxybutanoyl-[acyl-carrier protein] <=> But-2-enoyl-[acyl-carrier protein] + H2O (R04428, EC 4.2.1.59). Catalysed by 3-hydroxyacyl-[acyl-carrier-protein] dehydratase: fabZ (GYM71_08415).
4) But-2-enoyl-[acyl-carrier protein] <=> Butyryl-[acp]. Butyryl-[acp] + NAD+ <=> But-2-enoyl-[acyl-carrier protein] + NADH + H+ (R04429, EC 1.3.1.9). Catalysed by enoyl-[acyl-carrier protein] reductase II: fabK (GYM71_08440).
5) Butyryl-[acp] + Malonyl-[acyl-carrier protein] <=> 3-Oxohexanoyl-[acp]. Butyryl-[acp] + Malonyl-[acyl-carrier protein] <=> 3-Oxohexanoyl-[acp] + CO2 + Acyl-carrier protein (R04952, EC 2.3.1.179). Catalysed by 3-oxoacyl-[acyl-carrier-protein] synthase II: fabF.
6) 3-Oxohexanoyl-[acp] <=> (3R)-3-Hydroxyhexanoyl-[acyl-carrier protein]. (3R)-3-Hydroxyhexanoyl-[acyl-carrier protein] + NADP+ <=> 3-Oxohexanoyl-[acp] + NADPH + H+ (R04953, EC 1.1.1.100). Catalysed by 3-oxoacyl-[acyl-carrier protein] reductase: GYM71_03620, fabG.
7) (3R)-3-Hydroxyhexanoyl-[acyl-carrier protein] <=> trans-Hex-2-enoyl-[acp]. (3R)-3-Hydroxyhexanoyl-[acyl-carrier protein] <=> trans-Hex-2-enoyl-[acp] + H2O (R04954, EC 4.2.1.59). Catalysed by 3-hydroxyacyl-[acyl-carrier-protein] dehydratase: fabZ.
8) trans-Hex-2-enoyl-[acp] <=> Hexanoyl-[acp]. Hexanoyl-[acp] + NAD+ <=> trans-Hex-2-enoyl-[acp] + NADH + H+ (R04955, EC 1.3.1.9). Catalysed by enoyl-[acyl-carrier protein] reductase II: fabK.
9) Hexanoyl-[acp] + Malonyl-[acyl-carrier protein] <=> 3-Oxooctanoyl-[acp]. Hexanoyl-[acp] + Malonyl-[acyl-carrier protein] <=> 3-Oxooctanoyl-[acp] + CO2 + Acyl-carrier protein (R04957, EC 2.3.1.179). Catalysed by 3-oxoacyl-[acyl-carrier-protein] synthase II: fabF.
10) 3-Oxooctanoyl-[acp] <=> (3R)-3-Hydroxyoctanoyl-[acyl-carrier protein]. (3R)-3-Hydroxyoctanoyl-[acyl-carrier protein] + NADP+ <=> 3-Oxooctanoyl-[acp] + NADPH + H+ (R04536, EC 1.1.1.100). Catalysed by 3-oxoacyl-[acyl-carrier protein] reductase: GYM71_03620, fabG.
11) (3R)-3-Hydroxyoctanoyl-[acyl-carrier protein] <=> trans-Oct-2-enoyl-[acp]. (3R)-3-Hydroxyoctanoyl-[acyl-carrier protein] <=> trans-Oct-2-enoyl-[acp] + H2O (R04537, EC 4.2.1.59). Catalysed by 3-hydroxyacyl-[acyl-carrier-protein] dehydratase: fabZ.
12) trans-Oct-2-enoyl-[acp] <=> Octanoyl-[acp]. Octanoyl-[acp] + NAD+ <=> trans-Oct-2-enoyl-[acp] + NADH + H+ (R04958, EC 1.3.1.9). Catalysed by enoyl-[acyl-carrier protein] reductase II: fabK.
13) Octanoyl-[acp] + Malonyl-[acyl-carrier protein] <=> 3-Oxodecanoyl-[acp]. Octanoyl-[acp] + Malonyl-[acyl-carrier protein] <=> 3-Oxodecanoyl-[acp] + CO2 + Acyl-carrier protein (R04960, EC 2.3.1.179). Catalysed by 3-oxoacyl-[acyl-carrier-protein] synthase II: fabF.
14) 3-Oxodecanoyl-[acp] <=> (3R)-3-Hydroxydecanoyl-[acyl-carrier protein]. (3R)-3-Hydroxydecanoyl-[acyl-carrier protein] + NADP+ <=> 3-Oxodecanoyl-[acp] + NADPH (R04534, EC 1.1.1.100). Catalysed by 3-oxoacyl-[acyl-carrier protein] reductase: GYM71_03620, fabG.
15) (3R)-3-Hydroxydecanoyl-[acyl-carrier protein] <=> trans-Dec-2-enoyl-[acp]. (3R)-3-Hydroxydecanoyl-[acyl-carrier protein] <=> trans-Dec-2-enoyl-[acp] + H2O (R04535, EC 4.2.1.59). Catalysed by 3-hydroxyacyl-[acyl-carrier-protein] dehydratase: fabZ.
16) trans-Dec-2-enoyl-[acp] <=> Decanoyl-[acp]. Decanoyl-[acp] + NAD+ <=> trans-Dec-2-enoyl-[acp] + NADH + H+ (R04961, EC 1.3.1.9). Catalysed by enoyl-[acyl-carrier protein] reductase II: fabK.
17) Decanoyl-[acp] + Malonyl-[acyl-carrier protein] <=> 3-Oxododecanoyl-[acp]. Decanoyl-[acp] + Malonyl-[acyl-carrier protein] <=> 3-Oxododecanoyl-[acp] + CO2 + Acyl-carrier protein (R04963, EC 2.3.1.179). Catalysed by 3-oxoacyl-[acyl-carrier-protein] synthase II: fabF.
18) 3-Oxododecanoyl-[acp] <=> (3R)-3-Hydroxydodecanoyl-[acyl-carrier protein]. (3R)-3-Hydroxydodecanoyl-[acyl-carrier protein] + NADP+ <=> 3-Oxododecanoyl-[acp] + NADPH + H+ (R04964, EC 1.1.1.100). Catalysed by 3-oxoacyl-[acyl-carrier protein] reductase: GYM71_03620, fabG.
19) (3R)-3-Hydroxydodecanoyl-[acyl-carrier protein] <=> trans-Dodec-2-enoyl-[acp]. (3R)-3-Hydroxydodecanoyl-[acyl-carrier protein] <=> trans-Dodec-2-enoyl-[acp] + H2O (R04965, EC 4.2.1.59). Catalysed by 3-hydroxyacyl-[acyl-carrier-protein] dehydratase: fabZ.
20) trans-Dodec-2-enoyl-[acp] <=> Dodecanoyl-[acyl-carrier protein]. Dodecanoyl-[acyl-carrier protein] + NAD+ <=> trans-Dodec-2-enoyl-[acp] + NADH + H+ (R04724, EC 1.3.1.9). Catalysed by enoyl-[acyl-carrier protein] reductase II: fabK.
21) Dodecanoyl-[acyl-carrier protein] + Malonyl-[acyl-carrier protein] <=> 3-Oxotetradecanoyl-[acp]. Dodecanoyl-[acyl-carrier protein] + Malonyl-[acyl-carrier protein] <=> 3-Oxotetradecanoyl-[acp] + CO2 + Acyl-carrier protein (R04726, EC 2.3.1.179). Catalysed by 3-oxoacyl-[acyl-carrier-protein] synthase II: fabF.
22) 3-Oxotetradecanoyl-[acp] <=> (3R)-3-Hydroxytetradecanoyl-[acyl-carrier protein]. (3R)-3-Hydroxytetradecanoyl-[acyl-carrier protein] + NADP+ <=> 3-Oxotetradecanoyl-[acp] + NADPH + H+ (R04566, EC 1.1.1.100). Catalysed by 3-oxoacyl-[acyl-carrier protein] reductase: GYM71_03620, fabG.
23) (3R)-3-Hydroxytetradecanoyl-[acyl-carrier protein] <=> trans-Tetradec-2-enoyl-[acp]. (3R)-3-Hydroxytetradecanoyl-[acyl-carrier protein] <=> trans-Tetradec-2-enoyl-[acp] + H2O (R04568, EC 4.2.1.59). Catalysed by 3-hydroxyacyl-[acyl-carrier-protein] dehydratase: fabZ.
24) trans-Tetradec-2-enoyl-[acp] <=> Tetradecanoyl-[acp]. Tetradecanoyl-[acp] + NAD+ <=> trans-Tetradec-2-enoyl-[acp] + NADH + H+ (R04966, EC 1.3.1.9). Catalysed by enoyl-[acyl-carrier protein] reductase II: fabK.
25) Tetradecanoyl-[acp] + Malonyl-[acyl-carrier protein] <=> 3-Oxohexadecanoyl-[acp]. Tetradecanoyl-[acp] + Malonyl-[acyl-carrier protein] <=> 3-Oxohexadecanoyl-[acp] + CO2 + Acyl-carrier protein (R04968, EC 2.3.1.179). Catalysed by 3-oxoacyl-[acyl-carrier-protein] synthase II: fabF.
26) 3-Oxohexadecanoyl-[acp] <=> (3R)-3-Hydroxypalmitoyl-[acyl-carrier protein]. (3R)-3-Hydroxypalmitoyl-[acyl-carrier protein] + NADP+ <=> 3-Oxohexadecanoyl-[acp] + NADPH + H+ (R04543, EC 1.1.1.100). Catalysed by 3-oxoacyl-[acyl-carrier protein] reductase: GYM71_03620, fabG.
27) (3R)-3-Hydroxypalmitoyl-[acyl-carrier protein] <=> trans-Hexadec-2-enoyl-[acp]. (3R)-3-Hydroxypalmitoyl-[acyl-carrier protein] <=> trans-Hexadec-2-enoyl-[acp] + H2O (R04544, EC 4.2.1.59). Catalysed by 3-hydroxyacyl-[acyl-carrier-protein] dehydratase: fabZ.
28) trans-Hexadec-2-enoyl-[acp] <=> Hexadecanoyl-[acp]. Hexadecanoyl-[acp] + NAD+ <=> trans-Hexadec-2-enoyl-[acp] + NADH + H+ (R04969, EC 1.3.1.9). Catalysed by enoyl-[acyl-carrier protein] reductase II: fabK.

[Lysine biosynthesis, acetyl-DAP pathway, aspartate => lysine (module M00525, complete in this genome)]
1) L-Aspartate <=> 4-Phospho-L-aspartate. ATP + L-Aspartate <=> ADP + 4-Phospho-L-aspartate (R00480, EC 2.7.2.4). Catalysed by aspartate kinase: GYM71_09880.
2) 4-Phospho-L-aspartate <=> L-Aspartate 4-semialdehyde. L-Aspartate 4-semialdehyde + Orthophosphate + NADP+ <=> 4-Phospho-L-aspartate + NADPH + H+ (R02291, EC 1.2.1.11). Catalysed by aspartate-semialdehyde dehydrogenase: GYM71_09845.
3) L-Aspartate 4-semialdehyde <=> (2S,4S)-4-Hydroxy-2,3,4,5-tetrahydrodipicolinate. L-Aspartate 4-semialdehyde + Pyruvate <=> (2S,4S)-4-Hydroxy-2,3,4,5-tetrahydrodipicolinate + H2O (R10147, EC 4.3.3.7). Catalysed by 4-hydroxy-tetrahydrodipicolinate synthase: dapA (GYM71_01285), dapA (GYM71_09860).
4) (2S,4S)-4-Hydroxy-2,3,4,5-tetrahydrodipicolinate <=> 2,3,4,5-Tetrahydrodipicolinate. 2,3,4,5-Tetrahydrodipicolinate + NAD+ + H2O <=> (2S,4S)-4-Hydroxy-2,3,4,5-tetrahydrodipicolinate + NADH + H+ (R04198, EC 1.17.1.8). Catalysed by 4-hydroxy-tetrahydrodipicolinate reductase: GYM71_09855. Alternatively: 2,3,4,5-Tetrahydrodipicolinate + NADP+ + H2O <=> (2S,4S)-4-Hydroxy-2,3,4,5-tetrahydrodipicolinate + NADPH + H+ (R04199, EC 1.17.1.8). Catalysed by 4-hydroxy-tetrahydrodipicolinate reductase: GYM71_09855.
5) 2,3,4,5-Tetrahydrodipicolinate <=> N-Acetyl-L-2-amino-6-oxopimelate. 2,3,4,5-Tetrahydrodipicolinate + Acetyl-CoA + H2O <=> N-Acetyl-L-2-amino-6-oxopimelate + CoA (R04364, EC 2.3.1.89). Catalysed by tetrahydrodipicolinate N-acetyltransferase: dapD (GYM71_09870).
6) N-Acetyl-L-2-amino-6-oxopimelate <=> N6-Acetyl-LL-2,6-diaminoheptanedioate. N6-Acetyl-LL-2,6-diaminoheptanedioate + 2-Oxoglutarate <=> N-Acetyl-L-2-amino-6-oxopimelate + L-Glutamate (R04467, EC 2.6.1.-). Catalysed by aminotransferase: GYM71_02335, GYM71_05275, GYM71_09850.
7) N6-Acetyl-LL-2,6-diaminoheptanedioate <=> LL-2,6-Diaminoheptanedioate. N6-Acetyl-LL-2,6-diaminoheptanedioate + H2O <=> Acetate + LL-2,6-Diaminoheptanedioate (R02733, EC 3.5.1.47). Catalysed by N-acetyldiaminopimelate deacetylase: GYM71_09865.
8) LL-2,6-Diaminoheptanedioate <=> meso-2,6-Diaminoheptanedioate (R02735, EC 5.1.1.7). Catalysed by diaminopimelate epimerase: GYM71_09885.
9) meso-2,6-Diaminoheptanedioate <=> L-Lysine. meso-2,6-Diaminoheptanedioate <=> L-Lysine + CO2 (R00451, EC 4.1.1.20). Catalysed by diaminopimelate decarboxylase: lysA (GYM71_09875).

[UDP-MurNAc biosynthesis, Fru-6P => UDP-MurNAc (module M00995, complete in this genome)]
1) D-Fructose 6-phosphate <=> D-Glucosamine 6-phosphate. L-Glutamine + D-Fructose 6-phosphate <=> L-Glutamate + D-Glucosamine 6-phosphate (R00768, EC 2.6.1.16). Catalysed by glutamine---fructose-6-phosphate transaminase (isomerizing): glmS (GYM71_03920).
2) D-Glucosamine 6-phosphate <=> alpha-D-Glucosamine 1-phosphate. alpha-D-Glucosamine 1-phosphate <=> D-Glucosamine 6-phosphate (R02060, EC 5.4.2.10). Catalysed by phosphoglucosamine mutase: GYM71_03915.
3) alpha-D-Glucosamine 1-phosphate <=> N-Acetyl-alpha-D-glucosamine 1-phosphate. Acetyl-CoA + alpha-D-Glucosamine 1-phosphate <=> CoA + N-Acetyl-alpha-D-glucosamine 1-phosphate (R05332, EC 2.3.1.157). Catalysed by bifunctional UDP-N-acetylglucosamine pyrophosphorylase / glucosamine-1-phosphate N-acetyltransferase: glmU (GYM71_08650).
4) N-Acetyl-alpha-D-glucosamine 1-phosphate <=> UDP-N-acetyl-alpha-D-glucosamine. UTP + N-Acetyl-alpha-D-glucosamine 1-phosphate <=> Diphosphate + UDP-N-acetyl-alpha-D-glucosamine (R00416, EC 2.7.7.23). Catalysed by bifunctional UDP-N-acetylglucosamine pyrophosphorylase / glucosamine-1-phosphate N-acetyltransferase: glmU.
5) UDP-N-acetyl-alpha-D-glucosamine <=> UDP-N-acetyl-3-(1-carboxyvinyl)-D-glucosamine. Phosphoenolpyruvate + UDP-N-acetyl-alpha-D-glucosamine <=> UDP-N-acetyl-3-(1-carboxyvinyl)-D-glucosamine + Orthophosphate (R00660, EC 2.5.1.7). Catalysed by UDP-N-acetylglucosamine 1-carboxyvinyltransferase: GYM71_08380.
6) UDP-N-acetyl-3-(1-carboxyvinyl)-D-glucosamine <=> UDP-N-acetylmuramate. UDP-N-acetylmuramate + NAD+ <=> UDP-N-acetyl-3-(1-carboxyvinyl)-D-glucosamine + NADH + H+ (R03191, EC 1.3.1.98). Catalysed by UDP-N-acetylmuramate dehydrogenase: murB (GYM71_03900). Alternatively: UDP-N-acetylmuramate + NADP+ <=> UDP-N-acetyl-3-(1-carboxyvinyl)-D-glucosamine + NADPH + H+ (R03192, EC 1.3.1.98). Catalysed by UDP-N-acetylmuramate dehydrogenase: murB.

[Glycolysis, core module involving three-carbon compounds (module M00002, complete in this genome)]
1) Glycerone phosphate <=> D-Glyceraldehyde 3-phosphate. D-Glyceraldehyde 3-phosphate <=> Glycerone phosphate (R01015, EC 5.3.1.1). Catalysed by triosephosphate isomerase (TIM): GYM71_03845.
2) D-Glyceraldehyde 3-phosphate <=> 3-Phospho-D-glyceroyl phosphate. D-Glyceraldehyde 3-phosphate + Orthophosphate + NAD+ <=> 3-Phospho-D-glyceroyl phosphate + NADH + H+ (R01061, EC 1.2.1.12). Catalysed by glyceraldehyde 3-phosphate dehydrogenase (phosphorylating): gap (GYM71_03835), gap (GYM71_06995).
3) 3-Phospho-D-glyceroyl phosphate <=> 3-Phospho-D-glycerate. ATP + 3-Phospho-D-glycerate <=> ADP + 3-Phospho-D-glyceroyl phosphate (R01512, EC 2.7.2.3). Catalysed by phosphoglycerate kinase: GYM71_03840.
4) 3-Phospho-D-glycerate <=> 2-Phospho-D-glycerate. 2-Phospho-D-glycerate <=> 3-Phospho-D-glycerate (R01518, EC 5.4.2.11). Catalysed by 2,3-bisphosphoglycerate-dependent phosphoglycerate mutase: GYM71_07510, GYM71_09115.
5) 2-Phospho-D-glycerate <=> Phosphoenolpyruvate. 2-Phospho-D-glycerate <=> Phosphoenolpyruvate + H2O (R00658, EC 4.2.1.11). Catalysed by enolase 1/2/3: eno (GYM71_05615).
6) Phosphoenolpyruvate <=> Pyruvate. ATP + Pyruvate <=> ADP + Phosphoenolpyruvate (R00200, EC 2.7.1.40). Catalysed by pyruvate kinase: pyk (GYM71_04780).

[Glucuronate degradation, glucuronate => pyruvate + glyceraldehyde-3P (module M00061, complete in this genome)]
1) D-Glucuronate <=> D-Fructuronate (R01482, EC 5.3.1.12). Catalysed by glucuronate isomerase: uxaC (GYM71_03410).
2) D-Fructuronate <=> D-Mannonate. D-Mannonate + NAD+ <=> D-Fructuronate + NADH + H+ (R02454, EC 1.1.1.57). Catalysed by fructuronate reductase: GYM71_03370, GYM71_03390.
3) D-Mannonate <=> 2-Dehydro-3-deoxy-D-gluconate. D-Mannonate <=> 2-Dehydro-3-deoxy-D-gluconate + H2O (R05606, EC 4.2.1.8). Catalysed by mannonate dehydratase: uxuA (GYM71_03385).
4) 2-Dehydro-3-deoxy-D-gluconate <=> 2-Dehydro-3-deoxy-6-phospho-D-gluconate. ATP + 2-Dehydro-3-deoxy-D-gluconate <=> ADP + 2-Dehydro-3-deoxy-6-phospho-D-gluconate (R01541, EC 2.7.1.45). Catalysed by 2-dehydro-3-deoxygluconokinase: GYM71_01635.
5) 2-Dehydro-3-deoxy-6-phospho-D-gluconate <=> Pyruvate + D-Glyceraldehyde 3-phosphate. 2-Dehydro-3-deoxy-6-phospho-D-gluconate <=> D-Glyceraldehyde 3-phosphate + Pyruvate (R05605, EC 4.1.2.14). Catalysed by 2-dehydro-3-deoxyphosphogluconate aldolase / (4S)-4-hydroxy-2-oxoglutarate aldolase: GYM71_01275, GYM71_01570, eda (GYM71_01645).

[Pentose phosphate pathway, oxidative phase, glucose-6P => ribulose-5P (module M00006, complete in this genome)]
1) beta-D-Glucose 6-phosphate <=> D-Glucono-1,5-lactone 6-phosphate. beta-D-Glucose 6-phosphate + NADP+ <=> D-Glucono-1,5-lactone 6-phosphate + NADPH + H+ (R02736, EC 1.1.1.363, 1.1.1.49). Catalysed by glucose-6-phosphate 1-dehydrogenase: GYM71_07200. Alternatively: beta-D-Glucose 6-phosphate + NAD+ <=> D-Glucono-1,5-lactone 6-phosphate + NADH + H+ (R10907, EC 1.1.1.363). Catalysed by glucose-6-phosphate 1-dehydrogenase: GYM71_07200.
2) D-Glucono-1,5-lactone 6-phosphate <=> 6-Phospho-D-gluconate. D-Glucono-1,5-lactone 6-phosphate + H2O <=> 6-Phospho-D-gluconate (R02035, EC 3.1.1.31). Catalysed by 6-phosphogluconolactonase: GYM71_03585.
3) 6-Phospho-D-gluconate <=> D-Ribulose 5-phosphate. 6-Phospho-D-gluconate + NADP+ <=> D-Ribulose 5-phosphate + CO2 + NADPH + H+ (R01528, EC 1.1.1.44). Catalysed by 6-phosphogluconate dehydrogenase: gndA (GYM71_10250). Alternatively: 6-Phospho-D-gluconate + NAD+ <=> D-Ribulose 5-phosphate + CO2 + NADH + H+ (R10221, EC 1.1.1.343). Catalysed by 6-phosphogluconate dehydrogenase: gndA.

[Ascorbate degradation, ascorbate => D-xylulose-5P (module M00550, complete in this genome)]
1) Ascorbate <=> L-Ascorbate 6-phosphate. Protein N(pi)-phospho-L-histidine + Ascorbate <=> Protein histidine + L-Ascorbate 6-phosphate (R07671, EC 2.7.1.194). Catalysed by ascorbate PTS system EIIA or EIIAB component: GYM71_01310; ascorbate PTS system EIIB component: GYM71_01265, GYM71_01320, GYM71_08315; ascorbate PTS system EIIC component: GYM71_01270, GYM71_01315, GYM71_08310.
2) L-Ascorbate 6-phosphate <=> 3-Dehydro-L-gulonate 6-phosphate. L-Ascorbate 6-phosphate + H2O <=> 3-Dehydro-L-gulonate 6-phosphate (R07677, EC 3.1.1.-). Catalysed by L-ascorbate 6-phosphate lactonase: ulaG (GYM71_01305).
3) 3-Dehydro-L-gulonate 6-phosphate <=> L-Xylulose 5-phosphate. 3-Dehydro-L-gulonate 6-phosphate + H+ <=> L-Xylulose 5-phosphate + CO2 (R07125, EC 4.1.1.85). Catalysed by 3-dehydro-L-gulonate-6-phosphate decarboxylase: GYM71_01325.
4) L-Xylulose 5-phosphate <=> L-Ribulose 5-phosphate. L-Ribulose 5-phosphate <=> L-Xylulose 5-phosphate (R03244, EC 5.1.3.22). Catalysed by L-ribulose-5-phosphate 3-epimerase: GYM71_00305, GYM71_01330.
5) L-Ribulose 5-phosphate <=> D-Xylulose 5-phosphate (R05850, EC 5.1.3.4). Catalysed by L-ribulose-5-phosphate 4-epimerase: GYM71_00310, GYM71_01335, GYM71_08145.

[Galactose degradation, Leloir pathway, galactose => alpha-D-glucose-1P (module M00632, complete in this genome)]
1) D-Galactose <=> alpha-D-Galactose (R10619, EC 5.1.3.3). Catalysed by aldose 1-epimerase: GYM71_08135.
2) alpha-D-Galactose <=> alpha-D-Galactose 1-phosphate. ATP + alpha-D-Galactose <=> ADP + alpha-D-Galactose 1-phosphate (R01092, EC 2.7.1.6). Catalysed by galactokinase: GYM71_07500.
3) alpha-D-Galactose 1-phosphate + UDP-glucose <=> UDP-alpha-D-galactose + D-Glucose 1-phosphate. UDP-glucose + alpha-D-Galactose 1-phosphate <=> D-Glucose 1-phosphate + UDP-alpha-D-galactose (R00955, EC 2.7.7.12). Catalysed by UDPglucose--hexose-1-phosphate uridylyltransferase: galT (GYM71_07495).
4) UDP-alpha-D-galactose <=> UDP-glucose. UDP-glucose <=> UDP-alpha-D-galactose (R00291, EC 5.1.3.2). Catalysed by UDP-glucose 4-epimerase: galE (GYM71_02005).

[Fatty acid biosynthesis, initiation (module M00082, complete in this genome)]
1) Acetyl-CoA <=> Malonyl-CoA. ATP + Acetyl-CoA + HCO3- <=> ADP + Orthophosphate + Malonyl-CoA (R00742, EC 6.4.1.2). Catalysed by acetyl-CoA carboxylase, biotin carboxylase subunit: GYM71_08410; acetyl-CoA carboxylase carboxyl transferase subunit alpha: GYM71_08400; acetyl-CoA carboxylase carboxyl transferase subunit beta: GYM71_08405; acetyl-CoA carboxylase biotin carboxyl carrier protein: accB (GYM71_08420).
2) Malonyl-CoA <=> Malonyl-[acyl-carrier protein]. Malonyl-CoA + Acyl-carrier protein <=> CoA + Malonyl-[acyl-carrier protein] (R01626, EC 2.3.1.39). Catalysed by [acyl-carrier-protein] S-malonyltransferase: GYM71_08435.
3) From the substrate of step 1: Acetyl-CoA <=> Acetyl-[acyl-carrier protein]. Reaction R01624. No gene is listed for this step.
4) Acetyl-[acyl-carrier protein] + Malonyl-[acyl-carrier protein] <=> Acetoacetyl-[acp]. Reaction R04355 (fabF), as in step 1 of module M00083.
- Alternative to steps 3-4: Acetyl-CoA + Malonyl-[acyl-carrier protein] <=> Acetoacetyl-[acp]. Acetyl-CoA + Malonyl-[acyl-carrier protein] <=> Acetoacetyl-[acp] + CoA + CO2 (R10707, EC 2.3.1.180). Catalysed by 3-oxoacyl-[acyl-carrier-protein] synthase III: GYM71_08450.

[Thiamine salvage pathway, HMP/HET => TMP (module M00899, complete in this genome)]
1) 5-(2-Hydroxyethyl)-4-methylthiazole <=> 4-Methyl-5-(2-phosphooxyethyl)thiazole. ATP + 5-(2-Hydroxyethyl)-4-methylthiazole <=> ADP + 4-Methyl-5-(2-phosphooxyethyl)thiazole (R04448, EC 2.7.1.50). Catalysed by hydroxyethylthiazole kinase: thiM (GYM71_09740).
2) New starting compound: 4-Amino-5-hydroxymethyl-2-methylpyrimidine <=> 4-Amino-2-methyl-5-(phosphooxymethyl)pyrimidine. ATP + 4-Amino-5-hydroxymethyl-2-methylpyrimidine <=> ADP + 4-Amino-2-methyl-5-(phosphooxymethyl)pyrimidine (R03471, EC 2.7.1.49). Catalysed by hydroxymethylpyrimidine/phosphomethylpyrimidine kinase: thiD (GYM71_09695), thiD (GYM71_09745).
3) 4-Amino-2-methyl-5-(phosphooxymethyl)pyrimidine <=> 4-Amino-5-hydroxymethyl-2-methylpyrimidine diphosphate. ATP + 4-Amino-2-methyl-5-(phosphooxymethyl)pyrimidine <=> ADP + 4-Amino-5-hydroxymethyl-2-methylpyrimidine diphosphate (R04509, EC 2.7.4.7). Catalysed by hydroxymethylpyrimidine/phosphomethylpyrimidine kinase: thiD.
4) 4-Amino-5-hydroxymethyl-2-methylpyrimidine diphosphate + 4-Methyl-5-(2-phosphooxyethyl)thiazole <=> Thiamin monophosphate. 4-Amino-5-hydroxymethyl-2-methylpyrimidine diphosphate + 4-Methyl-5-(2-phosphooxyethyl)thiazole <=> Diphosphate + Thiamin monophosphate (R03223, EC 2.5.1.3). Catalysed by thiamine-phosphate pyrophosphorylase: GYM71_09750.

[C10-C20 isoprenoid biosynthesis, bacteria (module M00364, complete in this genome)]
1) Dimethylallyl diphosphate + Isopentenyl diphosphate <=> Geranyl diphosphate. Dimethylallyl diphosphate + Isopentenyl diphosphate <=> Diphosphate + Geranyl diphosphate (R01658, EC 2.5.1.1). Catalysed by geranylgeranyl diphosphate synthase, type II: GYM71_06165.
2) Geranyl diphosphate + Isopentenyl diphosphate <=> trans,trans-Farnesyl diphosphate. Geranyl diphosphate + Isopentenyl diphosphate <=> Diphosphate + trans,trans-Farnesyl diphosphate (R02003, EC 2.5.1.10). Catalysed by geranylgeranyl diphosphate synthase, type II: GYM71_06165.
3) trans,trans-Farnesyl diphosphate + Isopentenyl diphosphate <=> Geranylgeranyl diphosphate. trans,trans-Farnesyl diphosphate + Isopentenyl diphosphate <=> Diphosphate + Geranylgeranyl diphosphate (R02061, EC 2.5.1.29). Catalysed by geranylgeranyl diphosphate synthase, type II: GYM71_06165.

[Phosphate acetyltransferase-acetate kinase pathway, acetyl-CoA => acetate (module M00579, complete in this genome)]
1) Acetyl-CoA <=> Acetyl phosphate. Acetyl-CoA + Orthophosphate <=> CoA + Acetyl phosphate (R00230, EC 2.3.1.8). Catalysed by phosphate acetyltransferase: pta (GYM71_03885).
2) Acetyl phosphate <=> Acetate. ATP + Acetate <=> ADP + Acetyl phosphate (R00315, EC 2.7.2.1). Catalysed by acetate kinase: GYM71_04070.

[Pentose phosphate pathway (Pentose phosphate cycle) (module M00004, partly present)]
1) beta-D-Glucose 6-phosphate <=> D-Glucono-1,5-lactone 6-phosphate. Reaction R02736 (GYM71_07200), as in step 1 of module M00006. Alternatively: Reaction R10907 (GYM71_07200), as in step 1 of module M00006.
2) D-Glucono-1,5-lactone 6-phosphate <=> 6-Phospho-D-gluconate. Reaction R02035 (GYM71_03585), as in step 2 of module M00006.
3) 6-Phospho-D-gluconate <=> D-Ribulose 5-phosphate. Reaction R01528 (gndA), as in step 3 of module M00006. Alternatively: Reaction R10221 (gndA), as in step 3 of module M00006.
4) D-Ribulose 5-phosphate <=> D-Xylulose 5-phosphate (R01529, EC 5.1.3.1). Catalysed by ribulose-phosphate 3-epimerase: GYM71_01520, GYM71_01655, rpe (GYM71_06100).
5) From the product of step 3: D-Ribulose 5-phosphate <=> D-Ribose 5-phosphate. D-Ribose 5-phosphate <=> D-Ribulose 5-phosphate (R01056, EC 5.3.1.6). Catalysed by ribose 5-phosphate isomerase A: rpiA (GYM71_02885); ribose 5-phosphate isomerase B: rpiB (GYM71_01660), GYM71_09480.
6) D-Ribose 5-phosphate + D-Xylulose 5-phosphate <=> Sedoheptulose 7-phosphate + D-Glyceraldehyde 3-phosphate. Sedoheptulose 7-phosphate + D-Glyceraldehyde 3-phosphate <=> D-Ribose 5-phosphate + D-Xylulose 5-phosphate (R01641, EC 2.2.1.1). Catalysed by transketolase: tkt (GYM71_08305).
7) Sedoheptulose 7-phosphate + D-Glyceraldehyde 3-phosphate <=> D-Erythrose 4-phosphate + D-Fructose 6-phosphate. Reaction R08575. No gene is listed for this step.
8) D-Erythrose 4-phosphate + D-Xylulose 5-phosphate <=> D-Fructose 6-phosphate + D-Glyceraldehyde 3-phosphate. D-Fructose 6-phosphate + D-Glyceraldehyde 3-phosphate <=> D-Erythrose 4-phosphate + D-Xylulose 5-phosphate (R01067, EC 2.2.1.1). Catalysed by transketolase: tkt.
9) D-Fructose 6-phosphate <=> alpha-D-Glucose 6-phosphate. alpha-D-Glucose 6-phosphate <=> D-Fructose 6-phosphate (R13199, EC 5.3.1.9). Catalysed by glucose-6-phosphate isomerase: GYM71_04140.
10) alpha-D-Glucose 6-phosphate <=> beta-D-Glucose 6-phosphate (R02739, EC 5.3.1.9). Catalysed by glucose-6-phosphate isomerase: GYM71_04140.

[Glycolysis (Embden-Meyerhof pathway), glucose => pyruvate (module M00001, partly present)]
1) alpha-D-Glucose <=> alpha-D-Glucose 6-phosphate. Reaction R01786 or R02189 or R09085. No gene is listed for this step.
2) alpha-D-Glucose 6-phosphate <=> D-Fructose 6-phosphate. Reaction R13199 (GYM71_04140), as in step 9 of module M00004.
3) D-Fructose 6-phosphate <=> D-Fructose 1,6-bisphosphate. ATP + D-Fructose 6-phosphate <=> ADP + D-Fructose 1,6-bisphosphate (R00756, EC 2.7.1.11). Catalysed by 6-phosphofructokinase 1: pfkA (GYM71_04775).
4) D-Fructose 1,6-bisphosphate <=> Glycerone phosphate + D-Glyceraldehyde 3-phosphate (R01068, EC 4.1.2.13). Catalysed by fructose-bisphosphate aldolase, class II: fba (GYM71_06965).
5) Glycerone phosphate <=> D-Glyceraldehyde 3-phosphate. Reaction R01015 (GYM71_03845), as in step 1 of module M00002.
6) D-Glyceraldehyde 3-phosphate <=> 3-Phospho-D-glyceroyl phosphate. Reaction R01061 (gap), as in step 2 of module M00002.
7) 3-Phospho-D-glyceroyl phosphate <=> 3-Phospho-D-glycerate. Reaction R01512 (GYM71_03840), as in step 3 of module M00002.
8) 3-Phospho-D-glycerate <=> 2-Phospho-D-glycerate. Reaction R01518 (GYM71_07510, GYM71_09115), as in step 4 of module M00002.
9) 2-Phospho-D-glycerate <=> Phosphoenolpyruvate. Reaction R00658 (eno), as in step 5 of module M00002.
10) Phosphoenolpyruvate <=> Pyruvate. Reaction R00200 (pyk), as in step 6 of module M00002.

[Riboflavin biosynthesis, plants and bacteria, GTP => riboflavin/FMN/FAD (module M00125, partly present)]
1) GTP <=> 2,5-Diamino-6-(5-phospho-D-ribosylamino)pyrimidin-4(3H)-one. GTP + 4 H2O <=> Formate + 2,5-Diamino-6-(5-phospho-D-ribosylamino)pyrimidin-4(3H)-one + 2 Orthophosphate (R00425, EC 3.5.4.25). Catalysed by 3,4-dihydroxy 2-butanone 4-phosphate synthase / GTP cyclohydrolase II: ribA (GYM71_01510).
2) 2,5-Diamino-6-(5-phospho-D-ribosylamino)pyrimidin-4(3H)-one <=> 5-Amino-6-(5'-phosphoribosylamino)uracil. 2,5-Diamino-6-(5-phospho-D-ribosylamino)pyrimidin-4(3H)-one + H2O <=> 5-Amino-6-(5'-phosphoribosylamino)uracil + Ammonia (R03459, EC 3.5.4.26). Catalysed by diaminohydroxyphosphoribosylaminopyrimidine deaminase / 5-amino-6-(5-phosphoribosylamino)uracil reductase: ribD (GYM71_01500).
3) 5-Amino-6-(5'-phosphoribosylamino)uracil <=> 5-Amino-6-(5'-phospho-D-ribitylamino)uracil. 5-Amino-6-(5'-phospho-D-ribitylamino)uracil + NADP+ <=> 5-Amino-6-(5'-phosphoribosylamino)uracil + NADPH + H+ (R03458, EC 1.1.1.193). Catalysed by diaminohydroxyphosphoribosylaminopyrimidine deaminase / 5-amino-6-(5-phosphoribosylamino)uracil reductase: ribD.
4) 5-Amino-6-(5'-phospho-D-ribitylamino)uracil <=> 5-Amino-6-(1-D-ribitylamino)uracil. Reaction R07280. No gene is listed for this step.
5) New starting compound: D-Ribulose 5-phosphate <=> L-3,4-Dihydroxybutan-2-one 4-phosphate. D-Ribulose 5-phosphate <=> L-3,4-Dihydroxybutan-2-one 4-phosphate + Formate (R07281, EC 4.1.99.12). Catalysed by 3,4-dihydroxy 2-butanone 4-phosphate synthase / GTP cyclohydrolase II: ribA.
6) 5-Amino-6-(1-D-ribitylamino)uracil + L-3,4-Dihydroxybutan-2-one 4-phosphate <=> 6,7-Dimethyl-8-(D-ribityl)lumazine. 5-Amino-6-(1-D-ribitylamino)uracil + L-3,4-Dihydroxybutan-2-one 4-phosphate <=> 6,7-Dimethyl-8-(D-ribityl)lumazine + 2 H2O + Orthophosphate (R04457, EC 2.5.1.78). Catalysed by 6,7-dimethyl-8-ribityllumazine synthase: GYM71_01515.
7) 6,7-Dimethyl-8-(D-ribityl)lumazine <=> Riboflavin. 2 6,7-Dimethyl-8-(D-ribityl)lumazine <=> Riboflavin + 5-Amino-6-(1-D-ribitylamino)uracil (R00066, EC 2.5.1.9). Catalysed by riboflavin synthase: GYM71_01505.
8) Riboflavin <=> FMN. ATP + Riboflavin <=> ADP + FMN (R00549, EC 2.7.1.26). Catalysed by riboflavin kinase / FMN adenylyltransferase: ribF (GYM71_05715).
9) FMN <=> FAD. ATP + FMN <=> Diphosphate + FAD (R00161, EC 2.7.7.2). Catalysed by riboflavin kinase / FMN adenylyltransferase: ribF.

[De novo pyrimidine biosynthesis, glutamine (+ PRPP) => UMP (module M00051, partly present)]
1) L-Glutamine <=> Carbamoyl phosphate. 2 ATP + L-Glutamine + HCO3- + H2O <=> 2 ADP + Orthophosphate + L-Glutamate + Carbamoyl phosphate (R00575, EC 6.3.5.5). Catalysed by carbamoyl-phosphate synthase large subunit: GYM71_04995, carB (GYM71_06565); carbamoyl-phosphate synthase small subunit: GYM71_05000, carA (GYM71_06570).
2) Carbamoyl phosphate <=> N-Carbamoyl-L-aspartate. Carbamoyl phosphate + L-Aspartate <=> Orthophosphate + N-Carbamoyl-L-aspartate (R01397, EC 2.1.3.2). Catalysed by aspartate carbamoyltransferase catalytic subunit: GYM71_06580.
3) N-Carbamoyl-L-aspartate <=> (S)-Dihydroorotate. (S)-Dihydroorotate + H2O <=> N-Carbamoyl-L-aspartate (R01993, EC 3.5.2.3). Catalysed by dihydroorotase: GYM71_06575.
4) (S)-Dihydroorotate <=> Orotate. (S)-Dihydroorotate + Fumarate <=> Orotate + Succinate (R01867, EC 1.3.98.1). Catalysed by dihydroorotate dehydrogenase (fumarate): GYM71_06600.
5) Orotate + 5-Phospho-alpha-D-ribose 1-diphosphate <=> Orotidine 5'-phosphate. Orotidine 5'-phosphate + Diphosphate <=> Orotate + 5-Phospho-alpha-D-ribose 1-diphosphate (R01870, EC 2.4.2.10). Catalysed by orotate phosphoribosyltransferase: GYM71_06610.
6) Orotidine 5'-phosphate <=> UMP. Orotidine 5'-phosphate <=> UMP + CO2 (R00965, EC 4.1.1.23). Catalysed by orotidine-5'-phosphate decarboxylase: pyrF (GYM71_06605).

[C5 isoprenoid biosynthesis, mevalonate pathway (module M00095, partly present)]
1) Acetyl-CoA <=> Acetoacetyl-CoA. 2 Acetyl-CoA <=> CoA + Acetoacetyl-CoA (R00238, EC 2.3.1.9). Catalysed by acetyl-CoA C-acetyltransferase: GYM71_03465.
2) Acetoacetyl-CoA + Acetyl-CoA <=> (S)-3-Hydroxy-3-methylglutaryl-CoA. (S)-3-Hydroxy-3-methylglutaryl-CoA + CoA <=> Acetyl-CoA + H2O + Acetoacetyl-CoA (R01978, EC 2.3.3.10). Catalysed by hydroxymethylglutaryl-CoA synthase: GYM71_03475.
3) (S)-3-Hydroxy-3-methylglutaryl-CoA <=> (R)-Mevalonate. Reaction R02082. No gene is listed for this step.
4) (R)-Mevalonate <=> (R)-5-Phosphomevalonate. ATP + (R)-Mevalonate <=> ADP + (R)-5-Phosphomevalonate (R02245, EC 2.7.1.36). Catalysed by mevalonate kinase: mvk (GYM71_05095).
5) (R)-5-Phosphomevalonate <=> (R)-5-Diphosphomevalonate. ATP + (R)-5-Phosphomevalonate <=> ADP + (R)-5-Diphosphomevalonate (R03245, EC 2.7.4.2). Catalysed by phosphomevalonate kinase: GYM71_05105.
6) (R)-5-Diphosphomevalonate <=> Isopentenyl diphosphate. ATP + (R)-5-Diphosphomevalonate <=> ADP + Orthophosphate + Isopentenyl diphosphate + CO2 (R01121, EC 4.1.1.33). Catalysed by diphosphomevalonate decarboxylase: mvaD (GYM71_05100).
7) Isopentenyl diphosphate <=> Dimethylallyl diphosphate (R01123, EC 5.3.3.2). Catalysed by isopentenyl-diphosphate Delta-isomerase: GYM71_05110.

[Pimeloyl-ACP biosynthesis, BioC-BioH pathway, malonyl-ACP => pimeloyl-ACP (module M00572, partly present)]
1) Malonyl-[acyl-carrier protein] <=> Malonyl-[acp] methyl ester. Reaction R09543. No gene is listed for this step.
2) Malonyl-[acp] methyl ester <=> 3-Ketoglutaryl-[acp] methyl ester. Malonyl-[acp] methyl ester + Malonyl-[acyl-carrier protein] <=> 3-Ketoglutaryl-[acp] methyl ester + CO2 + Acyl-carrier protein (R10115, EC 2.3.1.179). Catalysed by 3-oxoacyl-[acyl-carrier-protein] synthase II: fabF.
3) 3-Ketoglutaryl-[acp] methyl ester <=> 3-Hydroxyglutaryl-[acp] methyl ester. 3-Ketoglutaryl-[acp] methyl ester + NADPH + H+ <=> 3-Hydroxyglutaryl-[acp] methyl ester + NADP+ (R10116, EC 1.1.1.100). Catalysed by 3-oxoacyl-[acyl-carrier protein] reductase: GYM71_03620, fabG.
4) 3-Hydroxyglutaryl-[acp] methyl ester <=> Enoylglutaryl-[acp] methyl ester. 3-Hydroxyglutaryl-[acp] methyl ester <=> Enoylglutaryl-[acp] methyl ester + H2O (R10117, EC 4.2.1.59). Catalysed by 3-hydroxyacyl-[acyl-carrier-protein] dehydratase: fabZ.
5) Enoylglutaryl-[acp] methyl ester <=> Glutaryl-[acp] methyl ester. Reaction R10118. No gene is listed for this step.
6) Glutaryl-[acp] methyl ester <=> 3-Ketopimeloyl-[acp] methyl ester. Glutaryl-[acp] methyl ester + Malonyl-[acyl-carrier protein] <=> 3-Ketopimeloyl-[acp] methyl ester + CO2 + Acyl-carrier protein (R10119, EC 2.3.1.179). Catalysed by 3-oxoacyl-[acyl-carrier-protein] synthase II: fabF.
7) 3-Ketopimeloyl-[acp] methyl ester <=> 3-Hydroxypimeloyl-[acp] methyl ester. 3-Ketopimeloyl-[acp] methyl ester + NADPH + H+ <=> 3-Hydroxypimeloyl-[acp] methyl ester + NADP+ (R10120, EC 1.1.1.100). Catalysed by 3-oxoacyl-[acyl-carrier protein] reductase: GYM71_03620, fabG.
8) 3-Hydroxypimeloyl-[acp] methyl ester <=> Enoylpimeloyl-[acp] methyl ester. 3-Hydroxypimeloyl-[acp] methyl ester <=> Enoylpimeloyl-[acp] methyl ester + H2O (R10121, EC 4.2.1.59). Catalysed by 3-hydroxyacyl-[acyl-carrier-protein] dehydratase: fabZ.
9) Enoylpimeloyl-[acp] methyl ester <=> Pimeloyl-[acyl-carrier protein] methyl ester. Reaction R10122. No gene is listed for this step.
10) Pimeloyl-[acyl-carrier protein] methyl ester <=> Pimeloyl-[acyl-carrier protein]. Reaction R09725. No gene is listed for this step.

[Guanine ribonucleotide biosynthesis, IMP => GDP,GTP (module M00050, partly present)]
1) IMP <=> Xanthosine 5'-phosphate. IMP + NAD+ + H2O <=> Xanthosine 5'-phosphate + NADH + H+ (R01130, EC 1.1.1.205). Catalysed by IMP dehydrogenase: GYM71_03955.
2) Xanthosine 5'-phosphate <=> GMP. ATP + Xanthosine 5'-phosphate + Ammonia <=> AMP + Diphosphate + GMP (R01230, EC 6.3.5.2). Catalysed by GMP synthase (glutamine-hydrolysing): guaA (GYM71_08245). Alternatively: ATP + Xanthosine 5'-phosphate + L-Glutamine + H2O <=> AMP + Diphosphate + GMP + L-Glutamate (R01231, EC 6.3.5.2). Catalysed by GMP synthase (glutamine-hydrolysing): guaA.
3) GMP <=> GDP. ATP + GMP <=> ADP + GDP (R00332, EC 2.7.4.8). Catalysed by guanylate kinase: gmk (GYM71_06140), GYM71_08870.
